Cysteine and methionine metabolism in Lactobacillus crispatus
Subsystem of Lactobacillus crispatus strain UMNLC24 (Tjmoutinho/Lactobacillus), a genome-scale metabolic model of Lactobacillus crispatus. It holds 5 reactions and 7 genes.
The model file names no subsystems; reactions are grouped by the subsystem or pathway that their identifiers have in BiGG, VMH, KEGG or MetaCyc, so a group may be only a fragment of its pathway.

reaction | equation | compartment | EC | gene rule | PMID
Methylthioadenosine methylthioribohydrolase | H2O + 5-Methylthioadenosine ⇌ Adenine + 5-Methylthio-D-ribose | cytosol | 3.2.2.16, 3.2.2.9 | 47770__SBML_DOTWSBML_DOT__peg_._1016 and 47770__SBML_DOTWSBML_DOT__peg_._1016 | -
S-Adenosyl-L-homocysteine homocysteinylribohydrolase | H2O + S-Adenosyl-homocysteine ⇌ Adenine + S-Ribosylhomocysteine | cytosol | 3.2.2.9 | 47770__SBML_DOTWSBML_DOT__peg_._1016 and 47770__SBML_DOTWSBML_DOT__peg_._1016 | -
3-Mercaptolactate:NAD+ oxidoreductase | NAD + 3-Mercaptolactate ⇌ NADH + H+ + Mercaptopyruvate | cytosol | 1.1.1.27 | 47770__SBML_DOTWSBML_DOT__peg_._1182 or 47770__SBML_DOTWSBML_DOT__peg_._1290 or 47770__SBML_DOTWSBML_DOT__peg_._1594 or 47770__SBML_DOTWSBML_DOT__peg_._1752 | -
S-Adenosyl-L-methionine:L-homocysteine S-methyltransferase | S-Adenosyl-L-methionine + Homocysteine → S-Adenosyl-homocysteine + L-Methionine + H+ | cytosol | 2.1.1.10 | 47770__SBML_DOTWSBML_DOT__peg_._1654 | -
ATP:L-methionine S-adenosyltransferase | H2O + ATP + L-Methionine → Phosphate + PPi + S-Adenosyl-L-methionine + H+ | cytosol | 2.5.1.6 | 47770__SBML_DOTWSBML_DOT__peg_._405 | -

Genes: 47770__SBML_DOTWSBML_DOT__peg_._1016, 47770__SBML_DOTWSBML_DOT__peg_._1654, 47770__SBML_DOTWSBML_DOT__peg_._405, 47770__SBML_DOTWSBML_DOT__peg_._1182, 47770__SBML_DOTWSBML_DOT__peg_._1290, 47770__SBML_DOTWSBML_DOT__peg_._1594, 47770__SBML_DOTWSBML_DOT__peg_._1752